Peptidoglycan biosynthesis in Megamonas hypermegale ART12/1
Subsystem of 657316.3 (emmamglass/Bacterial_Pathogens_GENRE_Database), a genome-scale metabolic model of Megamonas hypermegale ART12/1. It holds 7 reactions and 16 genes.
The model file names no subsystems; reactions are grouped by the subsystem or pathway that their identifiers have in BiGG, VMH, KEGG or MetaCyc, so a group may be only a fragment of its pathway.
Gene identifiers with a prefix, such as cpy:Cphy_1337, appear to be sequence matches in KEGG and can belong to other species.

- Bactoprenyl diphosphate → Undecaprenyl-diphospho-N-acetylmuramoyl--N-acetylglucosamine-L-ala-D-glu-meso-2-6-diaminopimeloyl-D-ala-D-ala in the cytosol. [Poly-N-Acetyl-D-Glucosaminyl-(1->4)-(N-Acetyl-D-Muramoylpentapeptide)]-Diphosphoundecaprenol:[N-Acetyl-D-Glucosaminyl-(1->4)-N-Acetyl-D-Muramoylpentapeptide]-Diphosphoundecaprenol Polysaccharidetransferase (EC 2.4.1.129), encoded by cpy:Cphy_1337 or kii:KocCE7_11215 or nde:NIDE3591 or rxy:Rxyl_0022 or mfun:GXM21_05330 or tpz:Tph_c14240.
- Undecaprenyl-diphospho-N-acetylmuramoyl-L-alanyl-D-glutamyl-meso-2-6-diaminopimeloyl-D-alanyl-D-alanine + UDP-N-acetylglucosamine ⇌ Undecaprenyl-diphospho-N-acetylmuramoyl--N-acetylglucosamine-L-ala-D-glu-meso-2-6-diaminopimeloyl-D-ala-D-ala + UDP in the cytosol. Udp-N-Acetyl-D-Glucosamine:Undecaprenyl-Diphospho-N-Acetylmuramoyl-L-Alanyl-Gamma-D-Glutamyl-Meso-2,6-Diaminopimeloyl-D-Alanyl-D-Alanine 4-Beta-N-Acetylglucosaminlytransferase (EC 2.4.1.227), encoded by mfun:GXM21_04285 or lxy:O159_16300 or mhg:MHY_14440.
- UDP-N-acetylmuramoyl-L-alanyl-D-glutamyl-L-lysine + ATP + Ala-Ala ⇌ UDP-N-acetylmuramoyl-L-alanyl-D-glutamyl-L-lysyl-D-alanyl-D-alanine + ADP + Phosphate + H+ in the cytosol. Udp-N-Acetylmuramoyl-L-Alanyl-D-Glutamyl-L-Lysine:Alanyl-D-Alanine Ligase (Adp-Forming) (EC 6.3.2.10), encoded by halk:CUU95_12670 or mfun:GXM21_04270 or slac:SKTS_14590 or hmo:HM1_1592.
- Bactoprenyl diphosphate + H2O → Undecaprenylphosphate + Phosphate + 2 H+ in the cytosol. Undecaprenyl-diphosphate phosphohydrolase (EC 3.6.1.27), encoded by tmai:FVE67_06405 or mhg:MHY_04540.
- UDPMurAc(oyl-L-Ala-D-gamma-Glu-L-Lys-D-Ala-D-Ala) + Undecaprenylphosphate ⇌ MurAc(oyl-L-Ala-D-gamma-Glu-L-Lys-D-Ala-D-Ala)-diphospho- undecaprenol + UMP in the cytosol. Udpmurac(Oyl-L-Ala-D-Gamma-Glu-L-Lys-D-Ala-D-Ala):Undecaprenyl-Phosphate Phospho-N-Acetylmuramoyl-Pentapeptide-Transferase (EC 2.7.8.13), encoded by mhg:MHY_14460.
- Undecaprenylphosphate + UDP-N-acetylmuramoyl-L-alanyl-D-glutamyl-6-carboxy-L-lysyl-D-alanyl- D-alanine ⇌ UMP + Undecaprenyl-diphospho-N-acetylmuramoyl-L-alanyl-D-glutamyl-meso-2-6-diaminopimeloyl-D-alanyl-D-alanine in the cytosol. Udp-N-Acetylmuramoyl-L-Alanyl-Gamma-D-Glutamyl-Meso-2,6-Diaminopimeloyl-D-Alanyl-D-Alanine:Undecaprenyl-Phosphate Phospho-N-Acetylmuramoyl-Pentapeptide-Transferase (EC 2.7.8.13), encoded by mhg:MHY_14460.
- MurAc(oyl-L-Ala-D-gamma-Glu-L-Lys-D-Ala-D-Ala)-diphospho- undecaprenol + UDP-N-acetylglucosamine ⇌ Undecaprenyl-diphospho-N-acetylmuramoyl-(N-acetylglucosamine)-L-alanyl-gamma-D-glutamyl-L-lysyl-D-alanyl-D-alanine + UDP in the cytosol. Udp-N-Acetyl-D-Glucosamine:N-Acetyl-Alpha-D-Muramyl(Oyl-L-Ala-Gamma-D-Glu-L-Lys-D-Ala-D-Ala)-Diphosphoundecaprenol 4-Beta-N-Acetylglucosaminlytransferase (EC 2.4.1.227), encoded by mfun:GXM21_04285 or lxy:O159_16300 or mhg:MHY_14440.

Genes: cpy:Cphy_1337, kii:KocCE7_11215, nde:NIDE3591, rxy:Rxyl_0022, mfun:GXM21_05330, tpz:Tph_c14240, halk:CUU95_12670, mfun:GXM21_04270, slac:SKTS_14590, hmo:HM1_1592, tmai:FVE67_06405, mhg:MHY_04540, mfun:GXM21_04285, lxy:O159_16300, mhg:MHY_14440, mhg:MHY_14460